One subsystem of Path2Models BMID000000140777, a genome-scale metabolic model of Mycobacterium bovis (strain ATCC BAA-935 / AF2122/97): 15 reactions and 14 genes.
The model assigns no subsystems; reactions are grouped by the KEGG pathway of their KEGG reaction, so a group may be only a fragment of its pathway. Arrows are two-way because the pipeline did not curate directions.

reaction | equation | compartment | EC | gene rule | PMID
O3-acetyl-L-serine:hydrogen-sulfide 2-amino-2-carboxyethyltransferase | acetate + L-cysteine zwitterion ⇌ O-acetyl-L-serine zwitterion + hydrogen sulfide | intracellular | 2.5.1.47, 2.5.1.49, 2.5.1.65, 4.2.99.8 | Mb0871 or Mb1371 or Mb2362 or Mb3709 | -
acetyl-CoA:L-serine O-acetyltransferase | CoA + O-acetyl-L-serine zwitterion ⇌ acetyl-CoA(4-) + L-serine | intracellular | 2.3.1.30 | Mb2363 | -
O4-succinyl-L-homoserine:hydrogen sulfide S-(3-amino-3-carboxypropyl)transferase | O-succinyl-L-homoserinate(1-) + hydrogen sulfide ⇌ homocysteine zwitterion + succinate(2-) | intracellular | 2.5.1.-, 2.5.1.48, 4.2.99.9 | Mb0397 or Mb1108 | -
Taurine, 2-oxoglutarate:O2 oxidoreductase (sulfite-forming) | CO(2) + ammonioacetaldehyde + succinate(2-) + HSO(3)(-) ⇌ 2-oxoglutarate + taurine + dioxygen | intracellular | 1.14.11.17 | Mb3440 | -
Sulfite:oxygen oxidoreductase | H2O + dioxygen + HSO(3)(-) ⇌ H(+) + hydrogen peroxide + sulfate | intracellular | 1.8.3.1 | Mb1786 | -
ATP:sulfate adenylyltransferase | H(+) + ATP + sulfate ⇌ diphosphate(3-) + adenosine 5'-phosphosulfate | intracellular | 2.7.7.4 | Mb1316 or Mb1317 | -
ATP:adenylylsulfate 3'-phosphotransferase | H(+) + 3'-phosphoadenosine-5'-phosphosulfate + ADP ⇌ adenosine 5'-phosphosulfate + ATP | intracellular | 2.7.1.25 | Mb1317 or Mb2155c | -
3'-Phospho-5'-adenylyl sulfate 3'-phosphohydrolase | H2O + 3'-phosphoadenosine-5'-phosphosulfate ⇌ adenosine 5'-phosphosulfate + phosphate | intracellular | 3.1.3.7 | Mb2155c or Mb1317 | -
ADP:sulfate adenylyltransferase | H(+) + sulfate + ADP ⇌ adenosine 5'-phosphosulfate + phosphate | intracellular | 2.7.7.5 | Mb1316 or Mb1317 | -
Adenylylsulfate sulfohydrolase | H2O + adenosine 5'-phosphosulfate ⇌ 2 H(+) + AMP + sulfate | intracellular | 3.6.2.1 | Mb1316 or Mb1317 | -
Sulfite:ferricytochrome-c oxidoreductase | H2O + 2 ferricytochrome c + HSO(3)(-) ⇌ 2 H(+) + 2 ferrocytochrome c + sulfate | intracellular | 1.8.2.1 | Mb1786 | -
Hydrogen-sulfide:ferredoxin oxidoreductase | 8 H(+) + 3 reduced ferredoxin + HSO(3)(-) ⇌ 3 oxidized ferredoxin + 3 H2O + hydrogen sulfide | intracellular | 1.8.7.1 | Mb2412 | -
hydrogen-sulfide:NADP+ oxidoreductase | 3 H2O + 3 NADP(+) + hydrogen sulfide ⇌ 3 H(+) + 3 NADPH + HSO(3)(-) | intracellular | 1.8.1.2, 1.8.2.2 | Mb2412 | -
adenosine 3',5'-bisphosphate,sulfite:oxidized-thioredoxin oxidoreductase (3'-phosphoadenosine-5'-phosphosulfate -forming) | H(+) + thioredoxin disulfide + adenosine 3',5'-bisphosphate + HSO(3)(-) ⇌ thioredoxin + 3'-phosphoadenosine-5'-phosphosulfate | intracellular | 1.8.4.8 | Mb2413 | -
hydrogen-sulfide:acceptor oxidoreductase | 3 H2O + hydrogen sulfide + an oxidized electron acceptor ⇌ 6 H(+) + AH2 + HSO(3)(-) | intracellular | 1.8.99.1 | Mb2412 | -

Subsystem: Sulfur metabolism